Cardiolipin Biosynthesis CL(20:3(11Z,14Z,17Z)/16:0/20:4(5Z,8Z,11Z,14Z)/20:5(5Z,8Z,11Z,14Z,17Z)) (SMP0312534)

Organism: Mus musculus
Category: Metabolite Pathway / Metabolic

Description
Cardiolipin (CL) is an important component of the inner mitochondrial membrane where it constitutes about 20% of the total lipid composition. It is essential for the optimal function of numerous enzymes that are involved in mitochondrial energy metabolism (Wikipedia). Cardiolipin biosynthesis occurs mainly in the mitochondria, but there also exists an alternative synthesis route for CDP-diacylglycerol that takes place in the endoplasmic reticulum. This second route may supplement this pathway. All membrane-localized enzymes are coloured dark green in the image. First, dihydroxyacetone phosphate (or glycerone phosphate) from glycolysis is used by the cytosolic enzyme glycerol-3-phosphate dehydrogenase [NAD(+)] to synthesize sn-glycerol 3-phosphate. Second, the mitochondrial outer membrane enzyme glycerol-3-phosphate acyltransferase esterifies an acyl-group to the sn-1 position of sn-glycerol 3-phosphate to form 1-acyl-sn-glycerol 3-phosphate (lysophosphatidic acid or LPA). Third, the enzyme 1-acyl-sn-glycerol-3-phosphate acyltransferase converts LPA into phosphatidic acid (PA or 1,2-diacyl-sn-glycerol 3-phosphate) by esterifying an acyl-group to the sn-2 position of the glycerol backbone. PA is then transferred to the inner mitochondrial membrane to continue cardiolipin synthesis. Fourth, magnesium-dependent phosphatidate cytidylyltransferase catalyzes the conversion of PA into CDP-diacylglycerol. Fifth, CDP-diacylglycerol--glycerol-3-phosphate 3-phosphatidyltransferase synthesizes phosphatidylglycerophosphate (PGP). Sixth, phosphatidylglycerophosphatase and protein-tyrosine phosphatase dephosphorylates PGP to form phosphatidylglycerol (PG). Last, cardiolipin synthase catalyzes the synthesis of cardiolipin by transferring a phosphatidyl group from a second CDP-diacylglycerol to PG. It requires a divalent metal cation cofactor.

References
PMID 3027100, PMID 3755721, PMID 3015943, PMID 1721057, PMID 16682971, PMID 16141072